One subsystem of 698950.3 (emmamglass/Gardnerella_Pangenome), a genome-scale metabolic model of Gardnerella vaginalis 284V: 4 reactions and 4 genes.
The model file names no subsystems; reactions are grouped by the subsystem or pathway that their identifiers have in BiGG, VMH, KEGG or MetaCyc, so a group may be only a fragment of its pathway.
Identifiers like gvg:HMPREF0421_20633 are KEGG genes, often of other species, which seem to stand in for this genome's matching genes.

reaction | equation | compartment | EC | gene rule | PMID
Pyruvate Formate Lyase | CoA + Pyruvate <=> Acetyl-CoA + Formate | cytosol | 2.3.1.54 | gvg:HMPREF0421_20633 | -
NTP:pyruvate O2-phosphotransferase | NTP + Pyruvate <=> NDP + Phosphoenolpyruvate + H+ | cytosol | 2.7.1.40 | gvg:HMPREF0421_20976 | -
Phosphoenolpyruvate Carboxylase | H2O + CO2 + Phosphoenolpyruvate <=> Phosphate + Oxaloacetate + H+ | cytosol | 4.1.1.31 | gvg:HMPREF0421_20155 | -
Glyoxalase Ii | (R)-S-Lactoylglutathione + H2O <=> D-Lactate + GSH + H+ | cytosol | 3.1.2.6 | hde:HDEF_2129 | -

Genes: gvg:HMPREF0421_20633, gvg:HMPREF0421_20976, gvg:HMPREF0421_20155, hde:HDEF_2129

Subsystem: Pyruvate metabolism